A KEGG organism pathway
Organism: Butyricicoccus porcorum (Prokaryotes > Bacteria > Clostridia > Butyricicoccus)
The steps and any description are KEGG's general ones. This genome's genes are matched to them by orthology.

## Reaction sequence 1 (genes listed for only part of it)
1) D-Gluconic acid => 2-Dehydro-3-deoxy-D-gluconate. Reaction R01538. No gene is listed for this step.
2) 2-Dehydro-3-deoxy-D-gluconate => 2-Dehydro-3-deoxy-6-phospho-D-gluconate. ATP + 2-Dehydro-3-deoxy-D-gluconate <=> ADP + 2-Dehydro-3-deoxy-6-phospho-D-gluconate (R01541, EC 2.7.1.45). Catalysed by 2-dehydro-3-deoxygluconokinase: ACLM7Z_07125, ACLM7Z_09725.
3) 2-Dehydro-3-deoxy-6-phospho-D-gluconate <=> D-Glyceraldehyde 3-phosphate + Pyruvate. Reaction R05605. No gene is listed for this step.
4) D-Glyceraldehyde 3-phosphate <=> 3-Phospho-D-glyceroyl phosphate. D-Glyceraldehyde 3-phosphate + Orthophosphate + NAD+ <=> 3-Phospho-D-glyceroyl phosphate + NADH + H+ (R01061, EC 1.2.1.12). Catalysed by glyceraldehyde 3-phosphate dehydrogenase (phosphorylating): gap (ACLM7Z_04715).
5) 3-Phospho-D-glyceroyl phosphate <=> 3-Phospho-D-glycerate. ATP + 3-Phospho-D-glycerate <=> ADP + 3-Phospho-D-glyceroyl phosphate (R01512, EC 2.7.2.3). Catalysed by phosphoglycerate kinase: ACLM7Z_01980.

## Further reactions
Fumarate <=> (S)-Malate. (S)-Malate <=> Fumarate + H2O (R01082, EC 4.2.1.2). Catalysed by fumarate hydratase subunit alpha: ACLM7Z_10035; fumarate hydratase subunit beta: ACLM7Z_01040.
4-Hydroxybutyryl-CoA <=> Crotonoyl-CoA. 4-Hydroxybutyryl-CoA <=> Crotonoyl-CoA + H2O (R10782, EC 4.2.1.120). Catalysed by 4-hydroxybutyryl-CoA dehydratase / vinylacetyl-CoA-Delta-isomerase: ACLM7Z_05695, ACLM7Z_14360.
Crotonoyl-CoA <=> (S)-3-Hydroxybutanoyl-CoA. (S)-3-Hydroxybutanoyl-CoA <=> Crotonoyl-CoA + H2O (R03026, EC 4.2.1.150). Catalysed by short-chain-enoyl-CoA hydratase: ACLM7Z_05675.
Acetyl-CoA <=> Pyruvate. 2 Reduced ferredoxin + Acetyl-CoA + CO2 + 2 H+ <=> 2 Oxidized ferredoxin + Pyruvate + CoA (R01196, EC 1.2.7.1). Catalysed by pyruvate-ferredoxin/flavodoxin oxidoreductase: nifJ (ACLM7Z_05865).
D-Glyceraldehyde 3-phosphate <=> Glycerone phosphate (R01015, EC 5.3.1.1). Catalysed by triosephosphate isomerase (TIM): tpiA (ACLM7Z_01975).
D-Glyceraldehyde 3-phosphate + Glycerone phosphate <=> D-Fructose 1,6-bisphosphate. D-Fructose 1,6-bisphosphate <=> Glycerone phosphate + D-Glyceraldehyde 3-phosphate (R01068, EC 4.1.2.13). Catalysed by fructose-bisphosphate aldolase, class II: fba (ACLM7Z_07695).
D-Fructose 6-phosphate + D-Glyceraldehyde 3-phosphate <=> D-Erythrose 4-phosphate + D-Xylulose 5-phosphate (R01067, EC 2.2.1.1). Catalysed by transketolase: ACLM7Z_04620, ACLM7Z_14350.
D-Erythrose 4-phosphate + Glycerone phosphate => Sedoheptulose 1,7-bisphosphate. Sedoheptulose 1,7-bisphosphate <=> Glycerone phosphate + D-Erythrose 4-phosphate (R01829, EC 4.1.2.13). Catalysed by fructose-bisphosphate aldolase, class II: fba.
Sedoheptulose 7-phosphate + D-Glyceraldehyde 3-phosphate <=> D-Ribose 5-phosphate + D-Xylulose 5-phosphate (R01641, EC 2.2.1.1). Catalysed by transketolase: ACLM7Z_04620, ACLM7Z_14350.
Acetyl-CoA <=> Pyruvate. Pyruvate + CoA + Oxidized flavodoxin <=> Acetyl-CoA + CO2 + Reduced flavodoxin (R10866, EC 1.2.8.1). Catalysed by pyruvate-ferredoxin/flavodoxin oxidoreductase: nifJ.
Pyruvate => Phosphoenolpyruvate. ATP + Pyruvate + Orthophosphate <=> AMP + Phosphoenolpyruvate + Diphosphate (R00206, EC 2.7.9.1). Catalysed by pyruvate, orthophosphate dikinase: ppdK (ACLM7Z_00090).
2-Oxoglutarate <=> Isocitrate. Isocitrate + NADP+ <=> 2-Oxoglutarate + CO2 + NADPH + H+ (R00267, EC 1.1.1.42). Catalysed by isocitrate dehydrogenase: ACLM7Z_07475.
Glycine => L-Serine. 5,10-Methylenetetrahydrofolate + Glycine + H2O <=> Tetrahydrofolate + L-Serine (R00945, EC 2.1.2.1). Catalysed by glycine hydroxymethyltransferase: glyA (ACLM7Z_07000).
Acetyl phosphate <=> Acetyl-CoA. Acetyl-CoA + Orthophosphate <=> CoA + Acetyl phosphate (R00230, EC 2.3.1.8). Catalysed by phosphate acetyltransferase: pta (ACLM7Z_03965).
Propanoyl-CoA => Propenoyl-CoA. Electron-transferring flavoprotein + Propanoyl-CoA <=> Reduced electron-transferring flavoprotein + Propenoyl-CoA (R04432, EC 1.3.8.1). Catalysed by butyryl-CoA dehydrogenase: ACLM7Z_04385.
Oxaloacetate => Phosphoenolpyruvate. ATP + Oxaloacetate <=> ADP + Phosphoenolpyruvate + CO2 (R00341, EC 4.1.1.49). Catalysed by phosphoenolpyruvate carboxykinase (ATP): pckA (ACLM7Z_00840).
O-Acetyl-L-serine + Hydrogen sulfide => L-Cysteine. O-Acetyl-L-serine + Hydrogen sulfide <=> L-Cysteine + Acetate (R00897, EC 2.5.1.47). Catalysed by cysteine synthase: cysK (ACLM7Z_09075).
D-Ribose 5-phosphate <=> 5-Phospho-alpha-D-ribose 1-diphosphate. ATP + D-Ribose 5-phosphate <=> AMP + 5-Phospho-alpha-D-ribose 1-diphosphate (R01049, EC 2.7.6.1). Catalysed by ribose-phosphate pyrophosphokinase: ACLM7Z_02460.
Succinate semialdehyde <=> 4-Hydroxybutanoic acid. 4-Hydroxybutanoic acid + NAD+ <=> Succinate semialdehyde + NADH + H+ (R01644, EC 1.1.1.61). Catalysed by 4-hydroxybutyrate dehydrogenase: ACLM7Z_05700, ACLM7Z_14370.
4-Hydroxybutanoic acid <=> 4-Hydroxybutyryl-CoA. 4-Hydroxybutanoic acid + Acetyl-CoA <=> 4-Hydroxybutyryl-CoA + Acetate (R05336, EC 2.8.3.-). Catalysed by 4-hydroxybutyrate CoA-transferase: ACLM7Z_14365.
Butanoyl-CoA => Crotonoyl-CoA. Butanoyl-CoA + FAD <=> FADH2 + Crotonoyl-CoA (R01175, EC 1.3.8.1). Catalysed by butyryl-CoA dehydrogenase: ACLM7Z_04385.

This pathway is Carbon metabolism - Butyricicoccus porcorum.
KEGG pathway bpoc01200
Class: Pathway map

Carbon metabolism is the most basic aspect of life. This map presents an overall view of central carbon metabolism, where the number of carbons is shown for each compound denoted by a circle, excluding a cofactor (CoA, CoM, THF, or THMPT) that is replaced by an asterisk. The map contains carbon utilization pathways of glycolysis (map00010), pentose phosphate pathway (map00030), and citrate cycle (map00020), and six known carbon fixation pathways (map00710 and map00720) as well as some pathways of methane metabolism (map00680). The six carbon fixation pathways are: (1) reductive pentose phosphate cycle (Calvin cycle) in plants and cyanobacteria that perform oxygenic photosynthesis, (2) reductive citrate cycle in photosynthetic green sulfur bacteria and some chemolithoautotrophs, (3) 3-hydroxypropionate bi-cycle in photosynthetic green nonsulfur bacteria, two variants of 4-hydroxybutyrate pathways in Crenarchaeota called (4) hydroxypropionate-hydroxybutyrate cycle and (5) dicarboxylate-hydroxybutyrate cycle, and (6) reductive acetyl-CoA pathway in methanogenic bacteria.

## Modules complete in this genome
PRPP biosynthesis, ribose-5P => PRPP (M00005)
Pyruvate oxidation, pyruvate => acetyl-CoA (M00307)
